AGORA2 Staphylococcus aureus M0326: Fatty acid synthesis
Organism: Staphylococcus aureus M0326
124 reactions and 11 genes.

- 2-methylpropionyl-ACP,isobutyryl-ACP + H+ + Malonyl-[acyl-carrier protein] → 4-methyl-3-oxo-pentanoyl-ACP + acyl carrier protein + CO2 in the cytosol. 2-methylpropionyl-ACPmalonyl-[acyl-carrier-protein] C-acyltransferase (decarboxylating) (EC 2.3.1.41), encoded by SYE_RS06495 and SYE_RS06490.
- 4-methyl-3-oxo-pentanoyl-ACP + H+ + NADPH ⇌ 4-methyl-3-hydroxy-pentanoyl-ACP + NADP+ in the cytosol. 4-methyl-3-oxo-pentanoyl-ACPNADP+ oxidoreductase (EC 1.1.1.100), encoded by SYE_RS07725.
- 3-methylbutanoyl-ACP,isovaleryl-ACP + H+ + Malonyl-[acyl-carrier protein] → 5-methyl-3-oxo-hexanoyl-ACP + acyl carrier protein + CO2 in the cytosol. 3-methylbutanoyl-ACPmalonyl-[acyl-carrier-protein] C-acyltransferase (decarboxylating) (EC 2.3.1.41), encoded by SYE_RS06495 and SYE_RS06490.
- 5-methyl-3-oxo-hexanoyl-ACP + H+ + NADPH ⇌ 5-methyl-3-hydroxy-hexanoyl-ACP + NADP+ in the cytosol. 5-methyl-3-oxo-hexanoyl-ACPNADP+ oxidoreductase (EC 1.1.1.100), encoded by SYE_RS07725.
- 5-methyl-3-hydroxy-hexanoyl-ACP → 5-methyl-trans-hex-2-enoyl-ACP + H2O in the cytosol. 5-methyl-3-hydroxy-hexanoyl-ACP hydro-lyase (EC 4.2.1.59), no gene assigned.
- 5-methyl-trans-hex-2-enoyl-ACP + H+ + NADH → 5-methyl-hexanoyl-ACP + NAD+ in the cytosol. 5-methyl-trans-hex-2-enoyl-ACPNAD+ oxidoreductase (A-specific) (EC 1.3.1.9), encoded by SYE_RS06625.
- 5-methyl-hexanoyl-ACP + H+ + Malonyl-[acyl-carrier protein] → 7-methyl-3-oxo-octanoyl-ACP + acyl carrier protein + CO2 in the cytosol. 5-methyl-hexanoyl-ACPmalonyl-[acyl-carrier-protein] C-acyltransferase (decarboxylating) (EC 2.3.1.41), encoded by SYE_RS06490 and SYE_RS06495.
- 7-methyl-3-oxo-octanoyl-ACP + H+ + NADPH ⇌ 7-methyl-3-hydroxy-octanoyl-ACP + NADP+ in the cytosol. 7-methyl-3-oxo-octanoyl-ACPNADP+ oxidoreductase (EC 1.1.1.100), encoded by SYE_RS07725.
- 7-methyl-3-hydroxy-octanoyl-ACP → 7-methyl-trans-oct-2-enoyl-ACP + H2O in the cytosol. 7-methyl-3-hydroxy-octanoyl-ACP hydro-lyase (EC 4.2.1.59), no gene assigned.
- 7-methyl-trans-oct-2-enoyl-ACP + H+ + NADH → 7-methyl-octanoyl-ACP + NAD+ in the cytosol. 7-methyl-trans-oct-2-enoyl-ACPNAD+ oxidoreductase (A-specific) (EC 1.3.1.9), encoded by SYE_RS06625.
- 7-methyl-octanoyl-ACP + H+ + Malonyl-[acyl-carrier protein] → 9-methyl-3-oxo-decanoyl-ACP + acyl carrier protein + CO2 in the cytosol. 7-methyl-octanoyl-ACPmalonyl-[acyl-carrier-protein] C-acyltransferase (decarboxylating) (EC 2.3.1.41), encoded by SYE_RS06490 and SYE_RS06495.
- 9-methyl-3-oxo-decanoyl-ACP + H+ + NADPH ⇌ 9-methyl-3-hydroxy-decanoyl-ACP + NADP+ in the cytosol. 9-methyl-3-oxo-decanoyl-ACPNADP+ oxidoreductase (EC 1.1.1.100), encoded by SYE_RS07725.
- 9-methyl-3-hydroxy-decanoyl-ACP → 9-methyl-trans-dec-2-enoyl-ACP + H2O in the cytosol. 9-methyl-3-hydroxy-decanoyl-ACP hydro-lyase (EC 4.2.1.59), no gene assigned.
- 9-methyl-trans-dec-2-enoyl-ACP + H+ + NADH → 9-methyl-decanoyl-ACP + NAD+ in the cytosol. 9-methyl-trans-dec-2-enoyl-ACPNAD+ oxidoreductase (A-specific) (EC 1.3.1.9), encoded by SYE_RS06625.
- 9-methyl-decanoyl-ACP + H+ + Malonyl-[acyl-carrier protein] → 11-methyl-3-oxo-dodecanoyl-ACP + acyl carrier protein + CO2 in the cytosol. 9-methyl-decanoyl-ACPmalonyl-[acyl-carrier-protein] C-acyltransferase (decarboxylating) (EC 2.3.1.41), encoded by SYE_RS06490 and SYE_RS06495.
- 11-methyl-3-oxo-dodecanoyl-ACP + H+ + NADPH ⇌ 11-methyl-3-hydroxy-dodecanoyl-ACP + NADP+ in the cytosol. 11-methyl-3-oxo-dodecanoyl-ACPNADP+ oxidoreductase (EC 1.1.1.100), encoded by SYE_RS07725.
- 11-methyl-3-hydroxy-dodecanoyl-ACP → 11-methyl-trans-dodec-2-enoyl-ACP + H2O in the cytosol. 11-methyl-3-hydroxy-dodecanoyl-ACP hydro-lyase (EC 4.2.1.59), no gene assigned.
- 11-methyl-trans-dodec-2-enoyl-ACP + H+ + NADH → 11-methyl-dodecanoyl-ACP + NAD+ in the cytosol. 11-methyl-trans-dodec-2-enoyl-ACPNAD+ oxidoreductase (A-specific) (EC 1.3.1.9), encoded by SYE_RS06625.
- 11-methyl-dodecanoyl-ACP + H+ + Malonyl-[acyl-carrier protein] → 13-methyl-3-oxo-tetra-decanoyl-ACP + acyl carrier protein + CO2 in the cytosol. 11-methyl-dodecanoyl-ACPmalonyl-[acyl-carrier-protein] C-acyltransferase (decarboxylating) (EC 2.3.1.41), encoded by SYE_RS06490 and SYE_RS06495.
- 13-methyl-3-oxo-tetra-decanoyl-ACP + H+ + NADPH ⇌ 13-methyl-3-hydroxy-tetra-decanoyl-ACP + NADP+ in the cytosol. 13-methyl-3-oxo-tetra-decanoyl-ACPNADP+ oxidoreductase (EC 1.1.1.100), encoded by SYE_RS07725.
- 13-methyl-3-hydroxy-tetra-decanoyl-ACP → 13-methyl-trans-tetra-dec-2-enoyl-ACP + H2O in the cytosol. 13-methyl-3-hydroxy-tetra-decanoyl-ACP hydro-lyase (EC 4.2.1.59), no gene assigned.
- 13-methyl-trans-tetra-dec-2-enoyl-ACP + H+ + NADH → 13-methyl-tetra-decanoyl-ACP + NAD+ in the cytosol. 13-methyl-trans-tetra-dec-2-enoyl-ACPNAD+ oxidoreductase (A-specific) (EC 1.3.1.9), encoded by SYE_RS06625.
- 13-methyl-tetra-decanoyl-ACP + H+ + Malonyl-[acyl-carrier protein] → 15-methyl-3-oxo-hexa-decanoyl-ACP + acyl carrier protein + CO2 in the cytosol. 13-methyl-tetra-decanoyl-ACPmalonyl-[acyl-carrier-protein] C-acyltransferase (decarboxylating) (EC 2.3.1.41), encoded by SYE_RS06495 and SYE_RS06490.
- 15-methyl-3-oxo-hexa-decanoyl-ACP + H+ + NADPH ⇌ 15-methyl-3-hydroxy-hexa-decanoyl-ACP + NADP+ in the cytosol. 15-methyl-3-oxo-hexa-decanoyl-ACPNADP+ oxidoreductase (EC 1.1.1.100), encoded by SYE_RS07725.
- 15-methyl-3-hydroxy-hexa-decanoyl-ACP → 15-methyl-trans-hexa-dec-2-enoyl-ACP + H2O in the cytosol. 15-methyl-3-hydroxy-hexa-decanoyl-ACP hydro-lyase (EC 4.2.1.59), no gene assigned.
- 15-methyl-trans-hexa-dec-2-enoyl-ACP + H+ + NADH → 15-methyl-hexa-decanoyl-ACP + NAD+ in the cytosol. 15-methyl-trans-hexa-dec-2-enoyl-ACPNAD+ oxidoreductase (A-specific) (EC 1.3.1.9), encoded by SYE_RS06625.
- 2-methylbutanoyl-ACP,2-methylbutyryl-ACP + H+ + Malonyl-[acyl-carrier protein] → 4-methyl-3-oxo-hexanoyl-ACP + acyl carrier protein + CO2 in the cytosol. 4-methyl-3-oxo-hexanoyl-ACPmalonyl-[acyl-carrier-protein] C-acyltransferase (decarboxylating) (EC 2.3.1.41), encoded by SYE_RS06490 and SYE_RS06495.
- 4-methyl-3-oxo-hexanoyl-ACP + H+ + NADPH ⇌ 4-methyl-3-hydroxy-hexanoyl-ACP + NADP+ in the cytosol. 4-methyl-3-oxo-hexanoyl-ACPNADP+ oxidoreductase (EC 1.1.1.100), encoded by SYE_RS07725.
- 4-methyl-3-hydroxy-hexanoyl-ACP → 4-methyl-trans-hex-2-enoyl-ACP + H2O in the cytosol. 4-methyl-3-hydroxy-hexanoyl-ACP hydro-lyase (EC 4.2.1.59), no gene assigned.
- 4-methyl-trans-hex-2-enoyl-ACP + H+ + NADH → 4-methyl-hexanoyl-ACP + NAD+ in the cytosol. 4-methyl-trans-hex-2-enoyl-ACPNAD+ oxidoreductase (A-specific) (EC 1.3.1.9), encoded by SYE_RS06625.
- 4-methyl-hexanoyl-ACP + H+ + Malonyl-[acyl-carrier protein] → 6-methyl-3-oxo-octanoyl-ACP + acyl carrier protein + CO2 in the cytosol. 4-methyl-hexanoyl-ACPmalonyl-[acyl-carrier-protein] C-acyltransferase (decarboxylating) (EC 2.3.1.41), encoded by SYE_RS06490 and SYE_RS06495.
- 6-methyl-3-oxo-octanoyl-ACP + H+ + NADPH ⇌ 6-methyl-3-hydroxy-octanoyl-ACP + NADP+ in the cytosol. 6-methyl-3-oxo-octanoyl-ACPNADP+ oxidoreductase (EC 1.1.1.100), encoded by SYE_RS07725.
- 6-methyl-3-hydroxy-octanoyl-ACP → 6-methyl-trans-oct-2-enoyl-ACP + H2O in the cytosol. 6-methyl-3-hydroxy-octanoyl-ACP hydro-lyase (EC 4.2.1.59), no gene assigned.
- 6-methyl-trans-oct-2-enoyl-ACP + H+ + NADH → 6-methyl-octanoyl-ACP + NAD+ in the cytosol. 6-methyl-trans-oct-2-enoyl-ACPNAD+ oxidoreductase (A-specific) (EC 1.3.1.9), encoded by SYE_RS06625.
- 6-methyl-octanoyl-ACP + H+ + Malonyl-[acyl-carrier protein] → 8-methyl-3-oxo-decanoyl-ACP + acyl carrier protein + CO2 in the cytosol. 6-methyl-octanoyl-ACPmalonyl-[acyl-carrier-protein] C-acyltransferase (decarboxylating) (EC 2.3.1.41), encoded by SYE_RS06490 and SYE_RS06495.
- 8-methyl-3-oxo-decanoyl-ACP + H+ + NADPH ⇌ 8-methyl-3-hydroxy-decanoyl-ACP + NADP+ in the cytosol. 8-methyl-3-oxo-decanoyl-ACPNADP+ oxidoreductase (EC 1.1.1.100), encoded by SYE_RS07725.
- 8-methyl-3-hydroxy-decanoyl-ACP → 8-methyl-trans-dec-2-enoyl-ACP + H2O in the cytosol. 8-methyl-3-hydroxy-decanoyl-ACP hydro-lyase (EC 4.2.1.59), no gene assigned.
- 8-methyl-trans-dec-2-enoyl-ACP + H+ + NADH → 8-methyl-decanoyl-ACP + NAD+ in the cytosol. 8-methyl-trans-dec-2-enoyl-ACPNAD+ oxidoreductase (A-specific) (EC 1.3.1.9), encoded by SYE_RS06625.
- 8-methyl-decanoyl-ACP + H+ + Malonyl-[acyl-carrier protein] → 10-methyl-3-oxo-dodecanoyl-ACP + acyl carrier protein + CO2 in the cytosol. 8-methyl-decanoyl-ACPmalonyl-[acyl-carrier-protein] C-acyltransferase (decarboxylating) (EC 2.3.1.41), encoded by SYE_RS06495 and SYE_RS06490.
- 10-methyl-3-oxo-dodecanoyl-ACP + H+ + NADPH ⇌ 10-methyl-3-hydroxy-dodecanoyl-ACP + NADP+ in the cytosol. 10-methyl-3-oxo-dodecanoyl-ACPNADP+ oxidoreductase (EC 1.1.1.100), encoded by SYE_RS07725.
- 10-methyl-3-hydroxy-dodecanoyl-ACP → 10-methyl-trans-dodec-2-enoyl-ACP + H2O in the cytosol. 10-methyl-3-hydroxy-dodecanoyl-ACP hydro-lyase (EC 4.2.1.59), no gene assigned.
- 10-methyl-trans-dodec-2-enoyl-ACP + H+ + NADH → 10-methyl-dodecanoyl-ACP + NAD+ in the cytosol. 10-methyl-trans-dodec-2-enoyl-ACPNAD+ oxidoreductase (A-specific) (EC 1.3.1.9), encoded by SYE_RS06625.
- 10-methyl-dodecanoyl-ACP + H+ + Malonyl-[acyl-carrier protein] → 12-methyl-3-oxo-tetra-decanoyl-ACP + acyl carrier protein + CO2 in the cytosol. 10-methyl-dodecanoyl-ACPmalonyl-[acyl-carrier-protein] C-acyltransferase (decarboxylating) (EC 2.3.1.41), encoded by SYE_RS06490 and SYE_RS06495.
- 12-methyl-3-oxo-tetra-decanoyl-ACP + H+ + NADPH ⇌ 12-methyl-3-hydroxy-tetra-decanoyl-ACP + NADP+ in the cytosol. 12-methyl-3-oxo-tetra-decanoyl-ACPNADP+ oxidoreductase (EC 1.1.1.100), encoded by SYE_RS07725.
- 12-methyl-3-hydroxy-tetra-decanoyl-ACP → 12-methyl-trans-tetra-dec-2-enoyl-ACP + H2O in the cytosol. 12-methyl-3-hydroxy-tetra-decanoyl-ACP hydro-lyase (EC 4.2.1.59), no gene assigned.
- 12-methyl-trans-tetra-dec-2-enoyl-ACP + H+ + NADH → 12-methyl-tetra-decanoyl-ACP + NAD+ in the cytosol. 12-methyl-trans-tetra-dec-2-enoyl-ACPNAD+ oxidoreductase (A-specific) (EC 1.3.1.9), encoded by SYE_RS06625.
- 12-methyl-tetra-decanoyl-ACP + H+ + Malonyl-[acyl-carrier protein] → 14-methyl-3-oxo-hexa-decanoyl-ACP + acyl carrier protein + CO2 in the cytosol. 12-methyl-tetra-decanoyl-ACPmalonyl-[acyl-carrier-protein] C-acyltransferase (decarboxylating) (EC 2.3.1.41), encoded by SYE_RS06495 and SYE_RS06490.
- 14-methyl-3-oxo-hexa-decanoyl-ACP + H+ + NADPH ⇌ 14-methyl-3-hydroxy-hexa-decanoyl-ACP + NADP+ in the cytosol. 14-methyl-3-oxo-hexa-decanoyl-ACPNADP+ oxidoreductase (EC 1.1.1.100), encoded by SYE_RS07725.
- 14-methyl-3-hydroxy-hexa-decanoyl-ACP → 14-methyl-trans-hexa-dec-2-enoyl-ACP + H2O in the cytosol. 14-methyl-3-hydroxy-hexa-decanoyl-ACP hydro-lyase (EC 4.2.1.59), no gene assigned.
- 14-methyl-trans-hexa-dec-2-enoyl-ACP + H+ + NADH → 14-methyl-hexa-decanoyl-ACP + NAD+ in the cytosol. 14-methyl-trans-hexa-dec-2-enoyl-ACPNAD+ oxidoreductase (A-specific) (EC 1.3.1.9), encoded by SYE_RS06625.
- H+ + NADH + trans-Oct-2-enoyl-CoA → NAD+ + Octanoyl-CoA (n-C8:0CoA) in the cytosol. acyl-CoA dehydrogenase (octanoyl-CoA), reversed (EC 1.3.8.7, 1.3.8.8), encoded by SYE_RS13315 or SYE_RS16205.
- trans-Dec-2-enoyl-CoA + H+ + NADH → Decanoyl-CoA (n-C10:0CoA) + NAD+ in the cytosol. acyl-CoA dehydrogenase (decanoyl-CoA), reversed (EC 1.3.8.7, 1.3.8.8), encoded by SYE_RS16205 or SYE_RS13315.
- trans-Dodec-2-enoyl-CoA + H+ + NADH → Dodecanoyl-CoA (n-C12:0CoA) + NAD+ in the cytosol. acyl-CoA dehydrogenase (dodecanoyl-CoA), reversed (EC 1.3.8.7, 1.3.8.8), encoded by SYE_RS13315 or SYE_RS16205.
- H+ + NADH + trans-Tetradec-2-enoyl-CoA → NAD+ + Tetradecanoyl-CoA (n-C14:0CoA) in the cytosol. acyl-CoA dehydrogenase (tetradecanoyl-CoA), reversed (EC 1.3.8.7, 1.3.8.8), encoded by SYE_RS13315 or SYE_RS16205.
- H+ + trans-Hexadec-2-enoyl-CoA + NADH → NAD+ + Palmitoyl-CoA (n-C16:0CoA) in the cytosol. acyl-CoA dehydrogenase (hexadecanoyl-CoA), irreversible (EC 1.3.8.7, 1.3.8.8), encoded by SYE_RS13315 or SYE_RS16205.
- 10-methyl-trans-undec-2-enoyl-ACP + H+ + NADH → 10-methyl-undecanoyl-ACP + NAD+ in the cytosol. 10-methyl-trans-undec-2-enoyl-ACPNAD+ oxidoreductase (A-specific) (EC 1.3.1.9), encoded by SYE_RS06625.
- 10-methyl-undecanoyl-ACP + H+ + Malonyl-[acyl-carrier protein] → 12-methyl-3-oxo-tridecanoyl-ACP + acyl carrier protein + CO2 in the cytosol. 10-methyl-undecanoyl-ACPmalonyl-[acyl-carrier-protein] C-acyltransferase (decarboxylating) (EC 2.3.1.41), encoded by SYE_RS06490 and SYE_RS06495.
- 12-methyl-3-oxo-tridecanoyl-ACP + H+ + NADPH ⇌ 12-methyl-3-hydroxy-tridecanoyl-ACP + NADP+ in the cytosol. 12-methyl-3-oxo-tridecanoyl-ACPNADP+ oxidoreductase (EC 1.1.1.100), encoded by SYE_RS07725.
- 12-methyl-trans-tridec-2-enoyl-ACP + H+ + NADH → 12-methyl-tridecanoyl-ACP + NAD+ in the cytosol. 12-methyl-trans-tridec-2-enoyl-ACPNAD+ oxidoreductase (A-specific) (EC 1.3.1.9), encoded by SYE_RS06625.
- 12-methyl-tridecanoyl-ACP + H+ + Malonyl-[acyl-carrier protein] → 14-methyl-3-oxo-pentadecanoyl-ACP + acyl carrier protein + CO2 in the cytosol. 12-methyl-tridecanoyl-ACPmalonyl-[acyl-carrier-protein] C-acyltransferase (decarboxylating) (EC 2.3.1.41), encoded by SYE_RS06495 and SYE_RS06490.
- 14-methyl-3-oxo-pentadecanoyl-ACP + H+ + NADPH ⇌ 14-methyl-3-hydroxy-pentadecanoyl-ACP + NADP+ in the cytosol. 14-methyl-3-oxo-pentadecanoyl-ACPNADP+ oxidoreductase (EC 1.1.1.100), encoded by SYE_RS07725.
- 14-methyl-trans-pentadec-2-enoyl-ACP + H+ + NADH → 14-methyl-pentadecanoyl-ACP + NAD+ in the cytosol. 14-methyl-trans-pentadec-2-enoyl-ACPNAD+ oxidoreductase (A-specific) (EC 1.3.1.9), encoded by SYE_RS06625.
- 4-methyl-trans-pent-2-enoyl-ACP + H+ + NADH → 4-methyl-pentanoyl-ACP + NAD+ in the cytosol. 4-methyl-trans-pent-2-enoyl-ACPNAD+ oxidoreductase (A-specific) (EC 1.3.1.9), encoded by SYE_RS06625.
- 4-methyl-pentanoyl-ACP + H+ + Malonyl-[acyl-carrier protein] → 6-methyl-3-oxo-heptanoyl-ACP + acyl carrier protein + CO2 in the cytosol. 4-methyl-pentanoyl-ACPmalonyl-[acyl-carrier-protein] C-acyltransferase (decarboxylating) (EC 2.3.1.41), encoded by SYE_RS06495 and SYE_RS06490.
- 6-methyl-3-oxo-heptanoyl-ACP + H+ + NADPH ⇌ 6-methyl-3-hydroxy-heptanoyl-ACP + NADP+ in the cytosol. 6-methyl-3-oxo-heptanoyl-ACPNADP+ oxidoreductase (EC 1.1.1.100), encoded by SYE_RS07725.
- 6-methyl-trans-hept-2-enoyl-ACP + H+ + NADH → 6-methyl-heptanoyl-ACP + NAD+ in the cytosol. 6-methyl-trans-hept-2-enoyl-ACPNAD+ oxidoreductase (A-specific) (EC 1.3.1.9), encoded by SYE_RS06625.
- 6-methyl-heptanoyl-ACP + H+ + Malonyl-[acyl-carrier protein] → 8-methyl-3-oxo-nonanoyl-ACP + acyl carrier protein + CO2 in the cytosol. 6-methyl-heptanoyl-ACPmalonyl-[acyl-carrier-protein] C-acyltransferase (decarboxylating) (EC 2.3.1.41), encoded by SYE_RS06495 and SYE_RS06490.
- 8-methyl-3-oxo-nonanoyl-ACP + H+ + NADPH ⇌ 8-methyl-3-hydroxy-nonanoyl-ACP + NADP+ in the cytosol. 8-methyl-3-oxo-nonanoyl-ACPNADP+ oxidoreductase (EC 1.1.1.100), encoded by SYE_RS07725.
- 8-methyl-trans-non-2-enoyl-ACP + H+ + NADH → 8-methyl-nonanoyl-ACP + NAD+ in the cytosol. 8-methyl-trans-non-2-enoyl-ACPNAD+ oxidoreductase (A-specific) (EC 1.3.1.9), encoded by SYE_RS06625.
- 8-methyl-nonanoyl-ACP + H+ + Malonyl-[acyl-carrier protein] → 10-methyl-3-oxo-undecanoyl-ACP + acyl carrier protein + CO2 in the cytosol. 8-methyl-nonanoyl-ACPmalonyl-[acyl-carrier-protein] C-acyltransferase (decarboxylating) (EC 2.3.1.41), encoded by SYE_RS06490 and SYE_RS06495.
- 10-methyl-3-oxo-undecanoyl-ACP + H+ + NADPH ⇌ 10-methyl-3-hydroxy-undecanoyl-ACP + NADP+ in the cytosol. 10-methyl-3-oxo-undecanoyl-ACPNADP+ oxidoreductase (EC 1.1.1.100), encoded by SYE_RS07725.
- 2-methylcrotonoyl-CoA(4-) + H2O ⇌ (2S,3S)-3-hydroxy-2-methylbutanoyl-CoA(4-) in the cytosol. 2-Methylprop-2-enoyl-CoA (2-Methylbut-2-enoyl-CoA) (EC 4.2.1.17), encoded by SYE_RS16485.
- (2S,3S)-3-hydroxy-2-methylbutanoyl-CoA(4-) + NAD+ ⇌ 2-methylacetoacetyl-CoA(4-) + H+ + NADH in the cytosol. 3-hydroxyacyl-CoA dehydrogenase (2-Methylacetoacetyl-CoA) (EC 1.1.1.35), encoded by (SYE_RS13620 or SYE_RS16485) and SYE_RS16485.
- ATP + CoA + tetradecanoate (n-C14:0) → AMP + Diphosphate + Tetradecanoyl-CoA (n-C14:0CoA) in the cytosol. Fatty-Acid- Coenzyme A Ligase (Tetradecanoate) (EC 6.2.1.3), encoded by SYE_RS16495 or SYE_RS04560 or SYE_RS16225.
- ATP + CoA + Hexadecanoate (n-C16:0) → AMP + Palmitoyl-CoA (n-C16:0CoA) + Diphosphate in the cytosol. C160 Fatty Acid Activation (EC 6.2.1.3), encoded by SYE_RS16495 or SYE_RS04560 or SYE_RS16225.
- ATP + CoA + Hexadecenoate (n-C16:1) ⇌ AMP + Hexadecenoyl-CoA (n-C16:1CoA) + Diphosphate in the cytosol. Fatty-Acid- Coenzyme A Ligase (Hexadecenoate), encoded by SYE_RS16495 or SYE_RS16225 or SYE_RS04560.
- ATP + CoA + octadecanoate (n-C18:0) → AMP + Diphosphate + Stearoyl-CoA (n-C18:0CoA) in the cytosol. C180 Fatty Acid Activation (EC 6.2.1.3), encoded by SYE_RS16495 or SYE_RS04560 or SYE_RS16225.
- ATP + CoA + octadecenoate (n-C18:1) → AMP + Octadecenoyl-CoA (n-C18:1CoA) + Diphosphate in the cytosol. C181 Fatty Acid Activation (EC 6.2.1.3), encoded by SYE_RS16495 or SYE_RS04560 or SYE_RS16225.
- ATP + CoA + Fatty acid (Anteiso-C15:0) ⇌ fa4coa,Anteiso-C15:0 CoA Anteisopentadecanoyl-CoA + AMP + Diphosphate in the cytosol. fatty-acid--CoA ligase (ANTEISO15) (EC 6.2.1.3), encoded by SYE_RS16225 or SYE_RS04560 or SYE_RS16495.
- ATP + CoA + Fatty acid (Anteiso-C17:0) ⇌ fa12coa,Anteiso-C17:0 CoA Anteisoheptadecanoyl-CoA + AMP + Diphosphate in the cytosol. fatty-acid--CoA ligase (ANTEISO17) (EC 6.2.1.3), encoded by SYE_RS16495 or SYE_RS16225 or SYE_RS04560.
- ATP + CoA + Fatty acid (Iso-C14:0) ⇌ AMP + fa1coa,Iso-C14:0 CoA Isotetradecanoyl-CoA + Diphosphate in the cytosol. fatty-acid--CoA ligase (ISO14) (EC 6.2.1.3), encoded by SYE_RS04560 or SYE_RS16225 or SYE_RS16495.
- ATP + CoA + Fatty acid (Iso-C15:0) ⇌ AMP + fa3coa,Iso-C15:0 CoA Isopentadecanoyl-CoA + Diphosphate in the cytosol. fatty-acid--CoA ligase (ISO15) (EC 6.2.1.3), encoded by SYE_RS04560 or SYE_RS16225 or SYE_RS16495.
- ATP + CoA + Fatty acid (iso-C16:0) ⇌ AMP + fa6coa,Iso-C16:0 CoA Isohexadecanoyl-CoA + Diphosphate in the cytosol. fatty-acid--CoA ligase (ISO16) (EC 6.2.1.3), encoded by SYE_RS16225 or SYE_RS04560 or SYE_RS16495.
- ATP + CoA + Fatty acid (Iso-C17:0) ⇌ AMP + fa11coa, Iso-C17:0 CoA Isoheptadecanoyl-CoA + Diphosphate in the cytosol. fatty-acid--CoA ligase (ISO17) (EC 6.2.1.3), encoded by SYE_RS16495 or SYE_RS16225 or SYE_RS04560.
- Acetoacetyl-CoA + H+ + NADH ⇌ (S)-3-hydroxybutanoyl-CoA(4-) + NAD+ in the cytosol. 3-hydroxyacyl-CoA dehydrogenase (acetoacetyl-CoA) (EC 1.1.1.35), encoded by SYE_RS16485 and (SYE_RS16485 or SYE_RS13620).
- 3-Oxohexanoyl-CoA + H+ + NADH ⇌ (S)-3-Hydroxyhexanoyl-CoA + NAD+ in the cytosol. 3-hydroxyacyl-CoA dehydrogenase (3-oxohexanoyl-CoA) (EC 1.1.1.35), encoded by SYE_RS16485 and (SYE_RS16485 or SYE_RS13620).
- 3-Oxooctanoyl-CoA + H+ + NADH ⇌ (S)-3-Hydroxyoctanoyl-CoA + NAD+ in the cytosol. 3-hydroxyacyl-CoA dehydrogenase (3-oxooctanoyl-CoA) (EC 1.1.1.35), encoded by (SYE_RS16485 or SYE_RS13620) and SYE_RS16485.
- 3-Oxodecanoyl-CoA + H+ + NADH ⇌ (S)-3-Hydroxydecanoyl-CoA + NAD+ in the cytosol. 3-hydroxyacyl-CoA dehydrogenase (3-oxodecanoyl-CoA) (EC 1.1.1.35), encoded by (SYE_RS16485 or SYE_RS13620) and SYE_RS16485.
- 3-Oxododecanoyl-CoA + H+ + NADH ⇌ (S)-3-Hydroxydodecanoyl-CoA + NAD+ in the cytosol. 3-hydroxyacyl-CoA dehydrogenase (3-oxododecanoyl-CoA) (EC 1.1.1.35), encoded by SYE_RS16485 and (SYE_RS16485 or SYE_RS13620).
- 3-Oxotetradecanoyl-CoA + H+ + NADH ⇌ (S)-3-Hydroxytetradecanoyl-CoA + NAD+ in the cytosol. 3-hydroxyacyl-CoA dehydrogenase (3-oxotetradecanoyl-CoA) (EC 1.1.1.35), encoded by (SYE_RS16485 or SYE_RS13620) and SYE_RS16485.
- 3-oxopalmitoyl-CoA(4-) + H+ + NADH ⇌ (S)-3-Hydroxyhexadecanoyl-CoA + NAD+ in the cytosol. 3-hydroxyacyl-CoA dehydrogenase (3-oxohexadecanoyl-CoA) (EC 1.1.1.35), encoded by SYE_RS16485 and (SYE_RS13620 or SYE_RS16485).
- (3S)-3-Hydroxyadipyl-CoA + NAD+ → H+ + NADH + 3-Oxoadipyl-CoA in the cytosol. 3-hydroxyadipyl-CoA dehydrogenase (NADH) (EC 1.1.1.35), encoded by SYE_RS16485 and (SYE_RS16485 or SYE_RS13620).
- Acetyl-ACP + H+ + Malonyl-[acyl-carrier protein] → acyl carrier protein + Acetoacetyl-ACP + CO2 in the cytosol. beta-ketoacyl-ACP synthase (EC 2.3.1.41), encoded by SYE_RS06495 and SYE_RS06490.
- Acetoacetyl-ACP + H+ + NADPH ⇌ (3R)-3-Hydroxyacyl-[acyl-carrier protein] + NADP+ in the cytosol. 3-oxoacyl-[acyl-carrier-protein] reductase (n-C4:0) (EC 1.1.1.100), encoded by SYE_RS07725.
- (3R)-3-Hydroxyacyl-[acyl-carrier protein] → But-2-enoyl-[acyl-carrier protein] + H2O in the cytosol. 3-hydroxyacyl-[acyl-carrier-protein] dehydratase (n-C4:0) (EC 4.2.1.59), no gene assigned.
- But-2-enoyl-[acyl-carrier protein] + H+ + NADH → Butyryl-ACP (n-C4:0ACP) + NAD+ in the cytosol. enoyl-[acyl-carrier-protein] reductase (NADH) (n-C4:0) (EC 1.3.1.9), encoded by SYE_RS06625.
- Butyryl-ACP (n-C4:0ACP) + H+ + Malonyl-[acyl-carrier protein] → 3-Oxohexanoyl-[acyl-carrier protein] + acyl carrier protein + CO2 in the cytosol. 3-oxoacyl-[acyl-carrier-protein] synthase (n-C6:0) (EC 2.3.1.41), encoded by SYE_RS06495 and SYE_RS06490.
- 3-Oxohexanoyl-[acyl-carrier protein] + H+ + NADPH ⇌ (R)-3-Hydroxyhexanoyl-[acyl-carrier protein] + NADP+ in the cytosol. 3-oxoacyl-[acyl-carrier-protein] reductase (n-C6:0) (EC 1.1.1.100), encoded by SYE_RS07725.
- (R)-3-Hydroxyhexanoyl-[acyl-carrier protein] → H2O + trans-Hex-2-enoyl-[acyl-carrier protein] in the cytosol. 3-hydroxyacyl-[acyl-carrier-protein] dehydratase (n-C6:0) (EC 4.2.1.59), no gene assigned.
- H+ + NADH + trans-Hex-2-enoyl-[acyl-carrier protein] → Hexanoyl-ACP (n-C6:0ACP) + NAD+ in the cytosol. enoyl-[acyl-carrier-protein] reductase (NADH) (n-C6:0) (EC 1.3.1.9), encoded by SYE_RS06625.
- H+ + Hexanoyl-ACP (n-C6:0ACP) + Malonyl-[acyl-carrier protein] → 3-Oxooctanoyl-[acyl-carrier protein] + acyl carrier protein + CO2 in the cytosol. 3-oxoacyl-[acyl-carrier-protein] synthase (n-C8:0) (EC 2.3.1.41), encoded by SYE_RS06495 and SYE_RS06490.
- 3-Oxooctanoyl-[acyl-carrier protein] + H+ + NADPH ⇌ (R)-3-Hydroxyoctanoyl-[acyl-carrier protein] + NADP+ in the cytosol. 3-oxoacyl-[acyl-carrier-protein] reductase (n-C8:0) (EC 1.1.1.100), encoded by SYE_RS07725.
- (R)-3-Hydroxyoctanoyl-[acyl-carrier protein] → H2O + trans-Oct-2-enoyl-[acyl-carrier protein] in the cytosol. 3-hydroxyacyl-[acyl-carrier-protein] dehydratase (n-C8:0) (EC 4.2.1.59), no gene assigned.
- H+ + NADH + trans-Oct-2-enoyl-[acyl-carrier protein] → NAD+ + Octanoyl-ACP (n-C8:0ACP) in the cytosol. enoyl-[acyl-carrier-protein] reductase (NADH) (n-C8:0) (EC 1.3.1.9), encoded by SYE_RS06625.
- H+ + Malonyl-[acyl-carrier protein] + Octanoyl-ACP (n-C8:0ACP) → 3-Oxodecanoyl-[acyl-carrier protein] + acyl carrier protein + CO2 in the cytosol. 3-oxoacyl-[acyl-carrier-protein] synthase (n-C10:0) (EC 2.3.1.41), encoded by SYE_RS06495 and SYE_RS06490.
- 3-Oxodecanoyl-[acyl-carrier protein] + H+ + NADPH ⇌ (R)-3-Hydroxydecanoyl-[acyl-carrier protein] + NADP+ in the cytosol. 3-oxoacyl-[acyl-carrier-protein] reductase (n-C10:0) (EC 1.1.1.100), encoded by SYE_RS07725.
- (R)-3-Hydroxydecanoyl-[acyl-carrier protein] → H2O + trans-Dec-2-enoyl-[acyl-carrier protein] in the cytosol. 3-hydroxyacyl-[acyl-carrier-protein] dehydratase (n-C10:0) (EC 4.2.1.59), no gene assigned.
- H+ + NADH + trans-Dec-2-enoyl-[acyl-carrier protein] → Decanoyl-ACP (n-C10:0ACP) + NAD+ in the cytosol. enoyl-[acyl-carrier-protein] reductase (NADH) (n-C10:0) (EC 1.3.1.9), encoded by SYE_RS06625.
- Decanoyl-ACP (n-C10:0ACP) + H+ + Malonyl-[acyl-carrier protein] → 3-Oxododecanoyl-[acyl-carrier protein] + acyl carrier protein + CO2 in the cytosol. 3-oxoacyl-[acyl-carrier-protein] synthase (n-C12:0) (EC 2.3.1.41), encoded by SYE_RS06495 and SYE_RS06490.
- 3-Oxododecanoyl-[acyl-carrier protein] + H+ + NADPH ⇌ (R)-3-Hydroxydodecanoyl-[acyl-carrier protein] + NADP+ in the cytosol. 3-oxoacyl-[acyl-carrier-protein] reductase (n-C12:0) (EC 1.1.1.100), encoded by SYE_RS07725.
- (R)-3-Hydroxydodecanoyl-[acyl-carrier protein] → H2O + trans-Dodec-2-enoyl-[acyl-carrier protein] in the cytosol. 3-hydroxyacyl-[acyl-carrier-protein] dehydratase (n-C12:0) (EC 4.2.1.59), no gene assigned.
- H+ + NADH + trans-Dodec-2-enoyl-[acyl-carrier protein] → Dodecanoyl-ACP (n-C12:0ACP) + NAD+ in the cytosol. enoyl-[acyl-carrier-protein] reductase (NADH) (n-C12:0) (EC 1.3.1.9), encoded by SYE_RS06625.
- Dodecanoyl-ACP (n-C12:0ACP) + H+ + Malonyl-[acyl-carrier protein] → 3-Oxotetradecanoyl-[acyl-carrier protein] + acyl carrier protein + CO2 in the cytosol. 3-oxoacyl-[acyl-carrier-protein] synthase (n-C14:0) (EC 2.3.1.41), encoded by SYE_RS06490 and SYE_RS06495.
- 3-Oxotetradecanoyl-[acyl-carrier protein] + H+ + NADPH ⇌ (R)-3-Hydroxytetradecanoyl-[acyl-carrier protein] + NADP+ in the cytosol. 3-oxoacyl-[acyl-carrier-protein] reductase (n-C14:0) (EC 1.1.1.100), encoded by SYE_RS07725.
- (R)-3-Hydroxytetradecanoyl-[acyl-carrier protein] → H2O + trans-Tetradec-2-enoyl-[acyl-carrier protein] in the cytosol. 3-hydroxyacyl-[acyl-carrier-protein] dehydratase (n-C14:0) (EC 4.2.1.59), no gene assigned.
- H+ + NADH + trans-Tetradec-2-enoyl-[acyl-carrier protein] → Myristoyl-ACP (n-C14:0ACP) + NAD+ in the cytosol. enoyl-[acyl-carrier-protein] reductase (NADH) (n-C14:0) (EC 1.3.1.9), encoded by SYE_RS06625.
- H+ + Malonyl-[acyl-carrier protein] + Myristoyl-ACP (n-C14:0ACP) → 3-Oxohexadecanoyl-[acyl-carrier protein] + acyl carrier protein + CO2 in the cytosol. 3-oxoacyl-[acyl-carrier-protein] synthase (n-C16:0) (EC 2.3.1.41), encoded by SYE_RS06495 and SYE_RS06490.
- 3-Oxohexadecanoyl-[acyl-carrier protein] + H+ + NADPH ⇌ R-3-hydroxypalmitoyl-[acyl-carrier protein] + NADP+ in the cytosol. 3-oxoacyl-[acyl-carrier-protein] reductase (n-C16:0) (EC 1.1.1.100), encoded by SYE_RS07725.
- R-3-hydroxypalmitoyl-[acyl-carrier protein] → H2O + trans-Hexadec-2-enoyl-[acyl-carrier protein] in the cytosol. 3-hydroxyacyl-[acyl-carrier-protein] dehydratase (n-C16:0) (EC 4.2.1.59), no gene assigned.
- H+ + NADH + trans-Hexadec-2-enoyl-[acyl-carrier protein] → NAD+ + Palmitoyl-ACP (n-C16:0ACP) in the cytosol. enoyl-[acyl-carrier-protein] reductase (NADH) (n-C16:0) (EC 1.3.1.9), encoded by SYE_RS06625.
- H+ + Malonyl-[acyl-carrier protein] + Palmitoyl-ACP (n-C16:0ACP) → 3-Oxooctadecanoyl-[acyl-carrier protein] + acyl carrier protein + CO2 in the cytosol. 3-oxoacyl-[acyl-carrier-protein] synthase (n-C18:0) (EC 2.3.1.41), encoded by SYE_RS06490 and SYE_RS06495.
- 3-Oxooctadecanoyl-[acyl-carrier protein] + H+ + NADPH ⇌ (R)-3-Hydroxyoctadecanoyl-[acyl-carrier protein] + NADP+ in the cytosol. 3-oxoacyl-[acyl-carrier-protein] reductase (n-C18:0) (EC 1.1.1.100), encoded by SYE_RS07725.
- (R)-3-Hydroxyoctadecanoyl-[acyl-carrier protein] → H2O + trans-octadec-2-enoyl-[acyl-carrier protein] in the cytosol. 3-hydroxyacyl-[acyl-carrier-protein] dehydratase (n-C18:0) (EC 4.2.1.59), no gene assigned.
- H+ + NADH + trans-octadec-2-enoyl-[acyl-carrier protein] → NAD+ + Octadecanoyl-ACP (n-C18:0ACP) in the cytosol. enoyl-[acyl-carrier-protein] reductase (NADH) (n-C18:0) (EC 1.3.1.9), encoded by SYE_RS06625.